B_producta (DriesClose/Validation-PaRMMoSaHN): 4-sulfocatechol degradation
Organism: an organism or community that the file does not name
3 reactions and 1 gene.

1. 3-oxoadipate:NAD+ oxidoreductase (rxn02141_c0), EC 1.3.1.32
   H+ + NADH + Maleylacetate -> NAD + 3-Oxoadipate  (cytosol)
   Genes: OCPOBL_13455

2. 3-oxoadipate:NADP+ oxidoreductase (rxn02142_c0), EC 1.3.1.32
   H+ + NADPH + Maleylacetate -> NADP + 3-Oxoadipate  (cytosol)
   Genes: OCPOBL_13455

3. maleylacetate reductase (rxn16086_c0), EC 1.3.1.32
   H+ + NADH + 5-Methylmaleylacetate -> NAD + 2-Methyl-3-oxoadipate  (cytosol)
   Genes: OCPOBL_13455